# Glycerophospholipid metabolism - Marinobacter sp. NP-4(2019)
KEGG pathway manp00564
Organism: Marinobacter sp. NP-4(2019) (Prokaryotes > Bacteria > other Gammaproteobacteria > Marinobacter)
Genes are placed on KEGG's reference pathway by orthology. The organism may not use every step.
Class: Metabolism > Lipid metabolism

[Phosphatidylethanolamine (PE) biosynthesis, PA => PS => PE (module M00093, complete in this genome)]
1) Phosphatidate => CDP-diacylglycerol. CTP + Phosphatidate <=> Diphosphate + CDP-diacylglycerol (R01799, EC 2.7.7.41). Catalysed by phosphatidate cytidylyltransferase: EHN06_07480.
2) CDP-diacylglycerol => Phosphatidylserine. CDP-diacylglycerol + L-Serine <=> CMP + Phosphatidylserine (R01800, EC 2.7.8.8). Catalysed by CDP-diacylglycerol---serine O-phosphatidyltransferase: pssA (EHN06_04730).
3) Phosphatidylserine => Phosphatidylethanolamine. Phosphatidylserine <=> Phosphatidylethanolamine + CO2 (R02055, EC 4.1.1.65). Catalysed by phosphatidylserine decarboxylase: psd (EHN06_14455).

[Further reactions]
  Phosphatidylcholine => 1-Acyl-sn-glycero-3-phosphocholine. Phosphatidylcholine + H2O <=> 1-Acyl-sn-glycero-3-phosphocholine + Fatty acid (R01315, EC 3.1.1.4). Catalysed by TAG lipase / steryl ester hydrolase / phospholipase A2 / LPA acyltransferase: EHN06_11230.
  sn-Glycero-3-phosphocholine => sn-Glycerol 3-phosphate + Choline. sn-Glycero-3-phosphocholine + H2O <=> Choline + sn-Glycerol 3-phosphate (R01030, EC 3.1.4.46). Catalysed by glycerophosphoryl diester phosphodiesterase: EHN06_12615, EHN06_12920, EHN06_18885.
  sn-Glycerol 3-phosphate <=> Glycerone phosphate. sn-Glycerol 3-phosphate + NAD+ <=> Glycerone phosphate + NADH + H+ (R00842, EC 1.1.1.94). Catalysed by glycerol-3-phosphate dehydrogenase (NAD(P)+): EHN06_10770.
  1-Acyl-sn-glycerol 3-phosphate => Phosphatidate. Phosphatidate + CoA <=> 1-Acyl-sn-glycerol 3-phosphate + Acyl-CoA (R02241, EC 2.3.1.51). Catalysed by 1-acyl-sn-glycerol-3-phosphate acyltransferase: EHN06_17350, EHN06_18595, EHN06_18820; TAG lipase / steryl ester hydrolase / phospholipase A2 / LPA acyltransferase: EHN06_11230.
  sn-Glycerol 3-phosphate <=> Glycerone phosphate. sn-Glycerol 3-phosphate + NADP+ <=> Glycerone phosphate + NADPH + H+ (R00844, EC 1.1.1.94). Catalysed by glycerol-3-phosphate dehydrogenase (NAD(P)+): EHN06_10770.
  sn-Glycerol 3-phosphate <=> Glycerone phosphate. sn-Glycerol 3-phosphate + FAD <=> Glycerone phosphate + FADH2 (R00848, EC 1.1.5.3). Catalysed by glycerol-3-phosphate dehydrogenase: EHN06_12270.
  sn-Glycerol 3-phosphate => 1-Acyl-sn-glycerol 3-phosphate. sn-Glycerol 3-phosphate + Acyl-CoA <=> 1-Acyl-sn-glycerol 3-phosphate + CoA (R00851, EC 2.3.1.15). Catalysed by glycerol-3-phosphate O-acyltransferase: plsB (EHN06_05815).
  sn-Glycerol 3-phosphate => 1-Acyl-sn-glycerol 3-phosphate. Acyl phosphate + sn-Glycerol 3-phosphate <=> 1-Acyl-sn-glycerol 3-phosphate + Orthophosphate (R12241, EC 2.3.1.275). Catalysed by acyl phosphate:glycerol-3-phosphate acyltransferase: plsY (EHN06_03645).
  Phosphatidylethanolamine => 1-Acyl-sn-glycero-3-phosphoethanolamine. Phosphatidylethanolamine + H2O <=> 1-Acyl-sn-glycero-3-phosphoethanolamine + Fatty acid (R02053, EC 3.1.1.4). Catalysed by TAG lipase / steryl ester hydrolase / phospholipase A2 / LPA acyltransferase: EHN06_11230.
  sn-Glycero-3-phosphoethanolamine => Ethanolamine + sn-Glycerol 3-phosphate. sn-Glycero-3-phosphoethanolamine + H2O <=> Ethanolamine + sn-Glycerol 3-phosphate (R01470, EC 3.1.4.46). Catalysed by glycerophosphoryl diester phosphodiesterase: EHN06_12615, EHN06_12920, EHN06_18885.
  CDP-diacylglycerol => Phosphatidylglycerophosphate. CDP-diacylglycerol + sn-Glycerol 3-phosphate <=> CMP + Phosphatidylglycerophosphate (R01801, EC 2.7.8.5). Catalysed by CDP-diacylglycerol---glycerol-3-phosphate 3-phosphatidyltransferase: pgsA (EHN06_09585).
  Phosphatidylglycerophosphate => Phosphatidylglycerol. Phosphatidylglycerophosphate + H2O <=> Phosphatidylglycerol + Orthophosphate (R02029, EC 3.1.3.27). Catalysed by phosphatidylglycerophosphatase A: EHN06_04515.
  CDP-diacylglycerol + Phosphatidylglycerol => Cardiolipin. Phosphatidylglycerol + CDP-diacylglycerol <=> Cardiolipin + CMP (R02030, EC 2.7.8.41). Catalysed by cardiolipin synthase (CMP-forming): EHN06_08160, EHN06_08205.
  Phosphatidylglycerol => Cardiolipin. 2 Phosphatidylglycerol <=> Cardiolipin + Glycerol (R07390, EC 2.7.8.-). Catalysed by cardiolipin synthase A/B: cls (EHN06_03350).

[Modules complete in this genome]
  Phosphatidylethanolamine (PE) biosynthesis, PA => PS => PE (M00093)
